Porphyrin and chlorophyll metabolism in Pseudoglutamicibacter albus
Subsystem of 98671.20 (emmamglass/ProbioticsAndWomensHealth), a genome-scale metabolic model of Pseudoglutamicibacter albus. It holds 24 reactions and 30 genes.
The model file names no subsystems; reactions are grouped by the subsystem or pathway that their identifiers have in BiGG, VMH, KEGG or MetaCyc, so a group may be only a fragment of its pathway.
The model names genes by KEGG entries, such as paut:Pdca_01060. These are probably homologs, not this organism's own genes.

reaction | equation | compartment | EC | gene rule | PMID
Ferroxidase, Iron Ii:Oxygen Oxidoreductase | 4 Fe2+ + O2 + 4 H+ ⇌ 4 fe3 + 2 H2O | cytosol | 1.16.3.1 | paut:Pdca_01060 or cei:CEPID_00320 or cjk:jk1434 | -
Precorrin 5 <=> Precorrin 6X | Precorrin 5 + H2O + S-Adenosyl-L-methionine ⇌ S-Adenosyl-homocysteine + Precorrin 6A + Acetate + 2 H+ | cytosol | 2.1.1.152 | ica:Intca_0163 | -
S-Adenosyl-L-methionine:precorrin-3B C17-methyltransferase | Precorrin 3B + S-Adenosyl-L-methionine ⇌ Precorrin 4 + S-Adenosyl-homocysteine + 2 H+ | cytosol | 2.1.1.131 | thec:FFX45_09750 | -
precorrin-3B C17-methyltransferase | Cobalt-precorrin 3 + S-Adenosyl-L-methionine ⇌ Cobalt-precorrin 4 + S-Adenosyl-homocysteine + H+ | cytosol | 2.1.1.131 | thec:FFX45_09750 | -
S-Adenosyl-L-Methionine:Cobalt-Precorrin-5B (C1)-Methyltransferase | S-Adenosyl-L-methionine + Cobalt-precorrin 5B ⇌ Cobalt-precorrin 6 + S-Adenosyl-homocysteine + H+ | cytosol | 2.1.1.195 | fpa:FPR_29210 or pth:PTH_0951 or fpra:CG447_11805 or fpr:FP2_02770 | -
S-Adenosyl-L-Methionine:1-Precorrin-6Y C5,15-Methyltransferase (C-12-Decarboxylating) | Precorrin 6B + 2 S-Adenosyl-L-methionine ⇌ Precorrin 8 + CO2 + 2 S-Adenosyl-homocysteine + 2 H+ | cytosol | 2.1.1.132 | afo:Afer_0808 | -
Precorrin 8X 11,12-methylmutase | Precorrin 8 + 3 H+ ⇌ Hydrogenobyrinate | cytosol | 5.4.1.2, 5.4.99.61 | syn:sll0794 | -
CobT | Nicotinate ribonucleotide + Dimethylbenzimidazole ⇌ H+ + Niacin + alpha-Ribazole 5'-phosphate | cytosol | 2.4.2.21 | bpl:BURPS1106A_1037 or bpsa:BBU_1201 | -
alpha-ribazole 5-phosphate phosphatase | alpha-Ribazole 5'-phosphate + H2O → alpha-Ribazole + Phosphate | cytosol | 3.1.3.73 | amq:AMETH_1057 | -
precorrin-8X methylmutase | Cobalt-precorrin 8 ⇌ Cobyrinate + H+ | cytosol | 5.4.1.2, 5.4.99.60 | syn:sll0794 | -
Cobalt-Precorrin5A Hydrolase | Cobalt-precorrin 5 + H2O ⇌ Cobalt-precorrin 5B + H+ + Acetaldehyde | cytosol | 3.7.1.12 | thec:FFX45_09750 | -
RXN-10642 | UroporphyrinogenI + 4 H+ → CoproporphyrinogenI + 4 CO2 | cytosol | 4.1.1.37 | dva:DAD186_19260 | -
(S)-4-Amino-5-oxopentanoate 4,5-aminomutase | L-Glutamate1-semialdehyde ⇌ 5-Aminolevulinate | cytosol | 5.4.3.8 | bsau:DWV08_11065 or ckp:ckrop_1905 | -
5-Aminolevulinate hydro-lyase(adding 5-aminolevulinate and | 2 5-Aminolevulinate → 2 H2O + H+ + Porphobilinogen | cytosol | 4.2.1.24 | bgg:CFK41_03140 | -
(4-[2-carboxyethyl]-3-[carboxymethyl]pyrrol-2-yl)methyltransferase (hydrolysing) | 4 Porphobilinogen + H2O → 4 NH3 + Hydroxymethylbilane | cytosol | 2.5.1.61, 4.3.1.8 | aji:C0Z10_02070 or bgg:CFK41_03150 | -
Hydroxymethylbilane hydro-lyase(cyclizing) | Hydroxymethylbilane ⇌ UroporphyrinogenIII + H2O | cytosol | 4.2.1.75 | ial:IALB_0540 or bsau:DWV08_11055 | -
Uroporphyrinogen Iii Decarboxylase | 4 H+ + UroporphyrinogenIII → CoproporphyrinogenIII + 4 CO2 | cytosol | 4.1.1.37 | dva:DAD186_19260 | -
Coproporphyrinogen-Iii:S-Adenosyl-L-Methionine Oxidoreductase(Decarboxylating) | 2 S-Adenosyl-L-methionine + CoproporphyrinogenIII ⇌ 2 CO2 + 2 L-Methionine + ProtoporphyrinogenIX + 2 5'-Deoxyadenosine | cytosol | 1.3.98.3, 1.3.99.22 | sti:Sthe_2394 | -
Protoporphyrinogen Oxidase (Ppox) | 2 ProtoporphyrinogenIX + 3 O2 ⇌ 6 H2O + 2 Protoporphyrin | cytosol | 1.3.3.4 | djj:COP05_01455 | -
FCLT | Protoporphyrin + Fe2+ ⇌ Heme + 2 H+ | cytosol | 4.99.1.1 | soo:FBF35_02515 or bgg:CFK41_03155 | -
Heme O Biosynthesis | H2O + Heme + Farnesyldiphosphate ⇌ hemeO + PPi + H+ | cytosol | 2.5.1.- | nae:BHE16_03115 | -
Magnesium-protoporphyrin IX chelatase | Mg + H2O + ATP + Protoporphyrin ⇌ Mg-protoporphyrin IX + ADP + Phosphate + 3 H+ | cytosol | 6.6.1.1 | bgl:bglu_1g18510 | -
Anaerobic Cobalt Chelatase | Co2+ + Sirohydrochlorin ⇌ Cobalt-precorrin 2 + 2 H+ | cytosol | 4.99.1.3 | kal:KALB_1452 | -
adenosylcobyric acid synthase (glutamine-hydrolysing) | Adenosyl cobyrinate diamide + 4 H2O + 4 ATP + 4 L-Glutamine ⇌ Adenosylcobyric acid + 4 ADP + 4 Phosphate + 4 L-Glutamate + 4 H+ | cytosol | 6.3.5.10 | siw:GH266_22185 | -